Model Exported from COBRA Toolbox (emilpaulitz/PCM): galactolipid synthesis, prokaryotic pathway
Organism: an organism or community that the file does not name
36 reactions and 4 genes.

reaction | equation | compartment | EC | gene rule | PMID
MGDGS_h1: monogalactosyldiacylglycerol synthase | UDP-alpha-D-galactose [chloroplast] + [GL0201] DG(16:0/16:0) [chloroplastMembrane] → Uridine diphosphate [chloroplast] + H+, proton [chloroplast] + [GL0501] MGDG(16:0/16:0) [chloroplastMembrane] | several | 2.4.1.46 | - | -
FAD5_h1: palmitoyl-(glycerolipid) 7-desaturase | O2, oxygen [chloroplast] + 2 H+, proton [chloroplast] + 2 Reduced ferredoxin [chloroplast] + [GL0501] MGDG(16:0/16:0) [chloroplastMembrane] → 2 H2O, water [chloroplast] + 2 Oxidized ferredoxin [chloroplast] + [GL0501] MGDG(16:0/16:1(7Z)) [chloroplastMembrane] | several | 1.14.19.42 | ATCol_0_3G24410 | -
FAD5_h2: palmitoyl-(glycerolipid) 7-desaturase | O2, oxygen [chloroplast] + 2 H+, proton [chloroplast] + 2 Reduced ferredoxin [chloroplast] + [GL0501] MGDG(16:0/16:1(7Z)) [chloroplastMembrane] → 2 H2O, water [chloroplast] + 2 Oxidized ferredoxin [chloroplast] + [GL0501] MGDG(16:1(7Z)/16:1(7Z)) [chloroplastMembrane] | several | 1.14.19.42 | ATCol_0_3G24410 | -
FAD6_h1: omega-6 fatty acid desaturase, chloroplastic | O2, oxygen [chloroplast] + 2 H+, proton [chloroplast] + 2 Reduced ferredoxin [chloroplast] + [GL0501] MGDG(16:1(7Z)/16:1(7Z)) [chloroplastMembrane] → 2 H2O, water [chloroplast] + 2 Oxidized ferredoxin [chloroplast] + [GL0501] MGDG(16:1(7Z)/16:2(7Z,10Z)) [chloroplastMembrane] | several | 1.14.19.23 | ATCol_0_4G42120 | -
FAD6_h2: omega-6 fatty acid desaturase, chloroplastic | O2, oxygen [chloroplast] + 2 H+, proton [chloroplast] + 2 Reduced ferredoxin [chloroplast] + [GL0501] MGDG(16:1(7Z)/16:2(7Z,10Z)) [chloroplastMembrane] → 2 H2O, water [chloroplast] + 2 Oxidized ferredoxin [chloroplast] + [GL0501] MGDG(16:2(7Z,10Z)/16:2(7Z,10Z)) [chloroplastMembrane] | several | 1.14.19.23 | ATCol_0_4G42120 | -
FAD7_8_h1_EXP_1: sn-2 acyl-lipid omega-3 desaturase, chloroplastic | O2, oxygen [chloroplast] + 2 H+, proton [chloroplast] + 2 Reduced ferredoxin [chloroplast] + [GL0501] MGDG(16:2(7Z,10Z)/16:2(7Z,10Z)) [chloroplastMembrane] → 2 H2O, water [chloroplast] + 2 Oxidized ferredoxin [chloroplast] + [GL0501] MGDG(16:2(7Z,10Z)/16:3(7Z,10Z,13Z)) [chloroplastMembrane] | several | 1.14.19.35 | ATCol_0_3G19540 | -
FAD7_8_h1_EXP_2: sn-2 acyl-lipid omega-3 desaturase, chloroplastic | O2, oxygen [chloroplast] + 2 H+, proton [chloroplast] + 2 Reduced ferredoxin [chloroplast] + [GL0501] MGDG(16:2(7Z,10Z)/16:2(7Z,10Z)) [chloroplastMembrane] → 2 H2O, water [chloroplast] + 2 Oxidized ferredoxin [chloroplast] + [GL0501] MGDG(16:2(7Z,10Z)/16:3(7Z,10Z,13Z)) [chloroplastMembrane] | several | 1.14.19.35 | ATCol_0_5G14150 | -
FAD6_h7: omega-6 fatty acid desaturase, chloroplastic | O2, oxygen [chloroplast] + 2 H+, proton [chloroplast] + 2 Reduced ferredoxin [chloroplast] + [GL0501] MGDG(16:0/16:1(7Z)) [chloroplastMembrane] → 2 H2O, water [chloroplast] + 2 Oxidized ferredoxin [chloroplast] + [GL0501] MGDG(16:0/16:2(7Z,10Z)) [chloroplastMembrane] | several | 1.14.19.23 | ATCol_0_4G42120 | -
FAD7_8_h2_EXP_1: sn-2 acyl-lipid omega-3 desaturase, chloroplastic | O2, oxygen [chloroplast] + 2 H+, proton [chloroplast] + 2 Reduced ferredoxin [chloroplast] + [GL0501] MGDG(16:0/16:2(7Z,10Z)) [chloroplastMembrane] → 2 H2O, water [chloroplast] + 2 Oxidized ferredoxin [chloroplast] + [GL0501] MGDG(16:0/16:3(7Z,10Z,13Z)) [chloroplastMembrane] | several | 1.14.19.35 | ATCol_0_3G19540 | -
FAD7_8_h2_EXP_2: sn-2 acyl-lipid omega-3 desaturase, chloroplastic | O2, oxygen [chloroplast] + 2 H+, proton [chloroplast] + 2 Reduced ferredoxin [chloroplast] + [GL0501] MGDG(16:0/16:2(7Z,10Z)) [chloroplastMembrane] → 2 H2O, water [chloroplast] + 2 Oxidized ferredoxin [chloroplast] + [GL0501] MGDG(16:0/16:3(7Z,10Z,13Z)) [chloroplastMembrane] | several | 1.14.19.35 | ATCol_0_5G14150 | -
FAD5_h3: palmitoyl-(glycerolipid) 7-desaturase | O2, oxygen [chloroplast] + 2 H+, proton [chloroplast] + 2 Reduced ferredoxin [chloroplast] + [GL0501] MGDG(18:1(9Z)/16:0), prokaryotic [chloroplastMembrane] → 2 H2O, water [chloroplast] + 2 Oxidized ferredoxin [chloroplast] + [GL0501] MGDG(18:1(9Z)/16:1(7Z)), prokaryotic [chloroplastMembrane] | several | 1.14.19.42 | ATCol_0_3G24410 | -
FAD6_h3: omega-6 fatty acid desaturase, chloroplastic | O2, oxygen [chloroplast] + 2 H+, proton [chloroplast] + 2 Reduced ferredoxin [chloroplast] + [GL0501] MGDG(18:1(9Z)/16:1(7Z)), prokaryotic [chloroplastMembrane] → 2 H2O, water [chloroplast] + 2 Oxidized ferredoxin [chloroplast] + [GL0501] MGDG(18:2(9Z,12Z)/16:1(7Z)), prokaryotic [chloroplastMembrane] | several | 1.14.19.23 | ATCol_0_4G42120 | -
FAD6_h5: omega-6 fatty acid desaturase, chloroplastic | O2, oxygen [chloroplast] + 2 H+, proton [chloroplast] + 2 Reduced ferredoxin [chloroplast] + [GL0501] MGDG(18:2(9Z,12Z)/16:1(7Z)), prokaryotic [chloroplastMembrane] → 2 H2O, water [chloroplast] + 2 Oxidized ferredoxin [chloroplast] + [GL0501] MGDG(18:2(9Z,12Z)/16:2(7Z,10Z)), prokaryotic [chloroplastMembrane] | several | 1.14.19.23 | ATCol_0_4G42120 | -
FAD7_8_h3_EXP_1: sn-2 acyl-lipid omega-3 desaturase, chloroplastic | O2, oxygen [chloroplast] + 2 H+, proton [chloroplast] + 2 Reduced ferredoxin [chloroplast] + [GL0501] MGDG(18:2(9Z,12Z)/16:2(7Z,10Z)), prokaryotic [chloroplastMembrane] → 2 H2O, water [chloroplast] + 2 Oxidized ferredoxin [chloroplast] + [GL0501] MGDG(18:2(9Z,12Z)/16:3(7Z,10Z,13Z)), prokaryotic [chloroplastMembrane] | several | 1.14.19.35 | ATCol_0_3G19540 | -
FAD7_8_h5_EXP_1: sn-2 acyl-lipid omega-3 desaturase, chloroplastic | O2, oxygen [chloroplast] + 2 H+, proton [chloroplast] + 2 Reduced ferredoxin [chloroplast] + [GL0501] MGDG(18:2(9Z,12Z)/16:3(7Z,10Z,13Z)), prokaryotic [chloroplastMembrane] → 2 H2O, water [chloroplast] + 2 Oxidized ferredoxin [chloroplast] + [GL0501] MGDG(18:3(9Z,12Z,15Z)/16:3(7Z,10Z,13Z)), prokaryotic [chloroplastMembrane] | several | 1.14.19.35 | ATCol_0_3G19540 | -
FAD7_8_h5_EXP_2: sn-2 acyl-lipid omega-3 desaturase, chloroplastic | O2, oxygen [chloroplast] + 2 H+, proton [chloroplast] + 2 Reduced ferredoxin [chloroplast] + [GL0501] MGDG(18:2(9Z,12Z)/16:3(7Z,10Z,13Z)), prokaryotic [chloroplastMembrane] → 2 H2O, water [chloroplast] + 2 Oxidized ferredoxin [chloroplast] + [GL0501] MGDG(18:3(9Z,12Z,15Z)/16:3(7Z,10Z,13Z)), prokaryotic [chloroplastMembrane] | several | 1.14.19.35 | ATCol_0_5G14150 | -
FAD7_8_h3_EXP_2: sn-2 acyl-lipid omega-3 desaturase, chloroplastic | O2, oxygen [chloroplast] + 2 H+, proton [chloroplast] + 2 Reduced ferredoxin [chloroplast] + [GL0501] MGDG(18:2(9Z,12Z)/16:2(7Z,10Z)), prokaryotic [chloroplastMembrane] → 2 H2O, water [chloroplast] + 2 Oxidized ferredoxin [chloroplast] + [GL0501] MGDG(18:2(9Z,12Z)/16:3(7Z,10Z,13Z)), prokaryotic [chloroplastMembrane] | several | 1.14.19.35 | ATCol_0_5G14150 | -
FAD7_8_h4_EXP_1: sn-2 acyl-lipid omega-3 desaturase, chloroplastic | O2, oxygen [chloroplast] + 2 H+, proton [chloroplast] + 2 Reduced ferredoxin [chloroplast] + [GL0501] MGDG(18:2(9Z,12Z)/16:2(7Z,10Z)), prokaryotic [chloroplastMembrane] → 2 H2O, water [chloroplast] + 2 Oxidized ferredoxin [chloroplast] + [GL0501] MGDG(18:3(9Z,12Z,15Z)/16:2(7Z,10Z)), prokaryotic [chloroplastMembrane] | several | 1.14.19.35 | ATCol_0_3G19540 | -
FAD7_8_h6_EXP_1: sn-2 acyl-lipid omega-3 desaturase, chloroplastic | O2, oxygen [chloroplast] + 2 H+, proton [chloroplast] + 2 Reduced ferredoxin [chloroplast] + [GL0501] MGDG(18:3(9Z,12Z,15Z)/16:2(7Z,10Z)), prokaryotic [chloroplastMembrane] → 2 H2O, water [chloroplast] + 2 Oxidized ferredoxin [chloroplast] + [GL0501] MGDG(18:3(9Z,12Z,15Z)/16:3(7Z,10Z,13Z)), prokaryotic [chloroplastMembrane] | several | 1.14.19.35 | ATCol_0_3G19540 | -
FAD7_8_h6_EXP_2: sn-2 acyl-lipid omega-3 desaturase, chloroplastic | O2, oxygen [chloroplast] + 2 H+, proton [chloroplast] + 2 Reduced ferredoxin [chloroplast] + [GL0501] MGDG(18:3(9Z,12Z,15Z)/16:2(7Z,10Z)), prokaryotic [chloroplastMembrane] → 2 H2O, water [chloroplast] + 2 Oxidized ferredoxin [chloroplast] + [GL0501] MGDG(18:3(9Z,12Z,15Z)/16:3(7Z,10Z,13Z)), prokaryotic [chloroplastMembrane] | several | 1.14.19.35 | ATCol_0_5G14150 | -
FAD7_8_h4_EXP_2: sn-2 acyl-lipid omega-3 desaturase, chloroplastic | O2, oxygen [chloroplast] + 2 H+, proton [chloroplast] + 2 Reduced ferredoxin [chloroplast] + [GL0501] MGDG(18:2(9Z,12Z)/16:2(7Z,10Z)), prokaryotic [chloroplastMembrane] → 2 H2O, water [chloroplast] + 2 Oxidized ferredoxin [chloroplast] + [GL0501] MGDG(18:3(9Z,12Z,15Z)/16:2(7Z,10Z)), prokaryotic [chloroplastMembrane] | several | 1.14.19.35 | ATCol_0_5G14150 | -
FAD6_h4: omega-6 fatty acid desaturase, chloroplastic | O2, oxygen [chloroplast] + 2 H+, proton [chloroplast] + 2 Reduced ferredoxin [chloroplast] + [GL0501] MGDG(18:1(9Z)/16:1(7Z)), prokaryotic [chloroplastMembrane] → 2 H2O, water [chloroplast] + 2 Oxidized ferredoxin [chloroplast] + [GL0501] MGDG(18:1(9Z)/16:2(7Z,10Z)), prokaryotic [chloroplastMembrane] | several | 1.14.19.23 | ATCol_0_4G42120 | -
FAD6_h6: omega-6 fatty acid desaturase, chloroplastic | O2, oxygen [chloroplast] + 2 H+, proton [chloroplast] + 2 Reduced ferredoxin [chloroplast] + [GL0501] MGDG(18:1(9Z)/16:2(7Z,10Z)), prokaryotic [chloroplastMembrane] → 2 H2O, water [chloroplast] + 2 Oxidized ferredoxin [chloroplast] + [GL0501] MGDG(18:2(9Z,12Z)/16:2(7Z,10Z)), prokaryotic [chloroplastMembrane] | several | 1.14.19.23 | ATCol_0_4G42120 | -
FAD6_h10: omega-6 fatty acid desaturase, chloroplastic | O2, oxygen [chloroplast] + 2 H+, proton [chloroplast] + 2 Reduced ferredoxin [chloroplast] + [GL0501] DGDG(18:1(9Z)/16:0), prokaryotic [chloroplastMembrane] → 2 H2O, water [chloroplast] + 2 Oxidized ferredoxin [chloroplast] + [GL0501] DGDG(18:2(9Z,12Z)/16:0), prokaryotic [chloroplastMembrane] | several | 1.14.19.23 | ATCol_0_4G42120 | -
FAD7_8_h8_EXP_1: sn-2 acyl-lipid omega-3 desaturase, chloroplastic | O2, oxygen [chloroplast] + 2 H+, proton [chloroplast] + 2 Reduced ferredoxin [chloroplast] + [GL0501] DGDG(18:2(9Z,12Z)/16:0), prokaryotic [chloroplastMembrane] → 2 H2O, water [chloroplast] + 2 Oxidized ferredoxin [chloroplast] + [GL0501] DGDG(18:3(9Z,12Z,15Z)/16:0), prokaryotic [chloroplastMembrane] | several | 1.14.19.35 | ATCol_0_3G19540 | -
FAD7_8_h8_EXP_2: sn-2 acyl-lipid omega-3 desaturase, chloroplastic | O2, oxygen [chloroplast] + 2 H+, proton [chloroplast] + 2 Reduced ferredoxin [chloroplast] + [GL0501] DGDG(18:2(9Z,12Z)/16:0), prokaryotic [chloroplastMembrane] → 2 H2O, water [chloroplast] + 2 Oxidized ferredoxin [chloroplast] + [GL0501] DGDG(18:3(9Z,12Z,15Z)/16:0), prokaryotic [chloroplastMembrane] | several | 1.14.19.35 | ATCol_0_5G14150 | -
FAD6_h11: omega-6 fatty acid desaturase, chloroplastic | O2, oxygen [chloroplast] + 2 H+, proton [chloroplast] + 2 Reduced ferredoxin [chloroplast] + [GL0501] DGDG(18:1(9Z)/16:2(7Z,10Z)), prokaryotic [chloroplastMembrane] → 2 H2O, water [chloroplast] + 2 Oxidized ferredoxin [chloroplast] + [GL0501] DGDG(18:2(9Z,12Z)/16:2(7Z,10Z)), prokaryotic [chloroplastMembrane] | several | 1.14.19.23 | ATCol_0_4G42120 | -
FAD7_8_h9_EXP_1: sn-2 acyl-lipid omega-3 desaturase, chloroplastic | O2, oxygen [chloroplast] + 2 H+, proton [chloroplast] + 2 Reduced ferredoxin [chloroplast] + [GL0501] DGDG(18:2(9Z,12Z)/16:2(7Z,10Z)), prokaryotic [chloroplastMembrane] → 2 H2O, water [chloroplast] + 2 Oxidized ferredoxin [chloroplast] + [GL0501] DGDG(18:3(9Z,12Z,15Z)/16:2(7Z,10Z)), prokaryotic [chloroplastMembrane] | several | 1.14.19.35 | ATCol_0_3G19540 | -
FAD7_8_h9_EXP_2: sn-2 acyl-lipid omega-3 desaturase, chloroplastic | O2, oxygen [chloroplast] + 2 H+, proton [chloroplast] + 2 Reduced ferredoxin [chloroplast] + [GL0501] DGDG(18:2(9Z,12Z)/16:2(7Z,10Z)), prokaryotic [chloroplastMembrane] → 2 H2O, water [chloroplast] + 2 Oxidized ferredoxin [chloroplast] + [GL0501] DGDG(18:3(9Z,12Z,15Z)/16:2(7Z,10Z)), prokaryotic [chloroplastMembrane] | several | 1.14.19.35 | ATCol_0_5G14150 | -
FAD6_h8: omega-6 fatty acid desaturase, chloroplastic | O2, oxygen [chloroplast] + 2 H+, proton [chloroplast] + 2 Reduced ferredoxin [chloroplast] + [GL0501] DGDG(16:1(7Z)/16:1(7Z)) [chloroplastMembrane] → 2 H2O, water [chloroplast] + 2 Oxidized ferredoxin [chloroplast] + [GL0501] DGDG(16:1(7Z)_16:2(7Z,10Z)) [chloroplastMembrane] | several | 1.14.19.23 | ATCol_0_4G42120 | -
FAD6_h9: omega-6 fatty acid desaturase, chloroplastic | O2, oxygen [chloroplast] + 2 H+, proton [chloroplast] + 2 Reduced ferredoxin [chloroplast] + [GL0501] DGDG(16:1(7Z)_16:2(7Z,10Z)) [chloroplastMembrane] → 2 H2O, water [chloroplast] + 2 Oxidized ferredoxin [chloroplast] + [GL0501] DGDG(16:2(7Z,10Z)/16:2(7Z,10Z)) [chloroplastMembrane] | several | 1.14.19.23 | ATCol_0_4G42120 | -
FAD7_8_h7_EXP_1: sn-2 acyl-lipid omega-3 desaturase, chloroplastic | O2, oxygen [chloroplast] + 2 H+, proton [chloroplast] + 2 Reduced ferredoxin [chloroplast] + [GL0501] DGDG(16:2(7Z,10Z)/16:2(7Z,10Z)) [chloroplastMembrane] → 2 H2O, water [chloroplast] + 2 Oxidized ferredoxin [chloroplast] + [GL0501] DGDG(16:2(7Z,10Z)/16:3(7Z,10Z,13Z)) [chloroplastMembrane] | several | 1.14.19.35 | ATCol_0_3G19540 | -
FAD7_8_h7_EXP_2: sn-2 acyl-lipid omega-3 desaturase, chloroplastic | O2, oxygen [chloroplast] + 2 H+, proton [chloroplast] + 2 Reduced ferredoxin [chloroplast] + [GL0501] DGDG(16:2(7Z,10Z)/16:2(7Z,10Z)) [chloroplastMembrane] → 2 H2O, water [chloroplast] + 2 Oxidized ferredoxin [chloroplast] + [GL0501] DGDG(16:2(7Z,10Z)/16:3(7Z,10Z,13Z)) [chloroplastMembrane] | several | 1.14.19.35 | ATCol_0_5G14150 | -
FAD7_8_h10_EXP_1: sn-2 acyl-lipid omega-3 desaturase, chloroplastic | O2, oxygen [chloroplast] + 2 H+, proton [chloroplast] + 2 Reduced ferredoxin [chloroplast] + [GL0501] DGDG(18:2(9Z,12Z)/16:3(7Z,10Z,13Z)), prokaryotic [chloroplastMembrane] → 2 H2O, water [chloroplast] + 2 Oxidized ferredoxin [chloroplast] + [GL0501] DGDG(18:3(9Z,12Z,15Z)/16:3(7Z,10Z,13Z)), prokaryotic [chloroplastMembrane] | several | 1.14.19.35 | ATCol_0_3G19540 | -
FAD7_8_h10_EXP_2: sn-2 acyl-lipid omega-3 desaturase, chloroplastic | O2, oxygen [chloroplast] + 2 H+, proton [chloroplast] + 2 Reduced ferredoxin [chloroplast] + [GL0501] DGDG(18:2(9Z,12Z)/16:3(7Z,10Z,13Z)), prokaryotic [chloroplastMembrane] → 2 H2O, water [chloroplast] + 2 Oxidized ferredoxin [chloroplast] + [GL0501] DGDG(18:3(9Z,12Z,15Z)/16:3(7Z,10Z,13Z)), prokaryotic [chloroplastMembrane] | several | 1.14.19.35 | ATCol_0_5G14150 | -
DGDGS_h1: digalactosyldiacylglycerol synthase | UDP-alpha-D-galactose [chloroplast] + [GL0501] MGDG(16:0/16:0) [chloroplastMembrane] → Uridine diphosphate [chloroplast] + H+, proton [chloroplast] + [GL0501] DGDG(16:0/16:0) [chloroplastMembrane] | several | 2.4.1.241 | - | -